One subsystem of EMBL GEMs Staphylococcus cohnii subsp cohnii 532, a genome-scale metabolic model of Staphylococcus cohnii subsp cohnii 532: 5 reactions and 5 genes.
The model file names no subsystems; reactions are grouped by the subsystem or pathway that their identifiers have in BiGG, VMH, KEGG or MetaCyc, so a group may be only a fragment of its pathway.

1. Malic enzyme (NAD), EC 1.1.1.39
   L-Malate + NAD+ => CO2 + NADH + Pyruvate  (cytosol)
   Genes: WP_046206868.1

2. Malic enzyme (NADP), EC 1.1.1.40
   L-Malate + NADP+ => CO2 + NADPH + Pyruvate  (cytosol)
   Genes: WP_046206868.1

3. Inorganic diphosphatase, EC 3.6.1.1
   H2O + Diphosphate => H+ + 2 Phosphate  (cytosol)
   Genes: WP_046206865.1 or WP_046207982.1 or WP_080937838.1

4. Inorganic triphosphatase, EC 3.6.1.25
   H2O + Inorganic triphosphate => H+ + Phosphate + Diphosphate  (cytosol)
   Genes: WP_046206865.1 or WP_080937838.1

5. Phosphoenolpyruvate carboxykinase, EC 4.1.1.49
   ATP + Oxaloacetate => ADP + CO2 + Phosphoenolpyruvate  (cytosol)
   Genes: WP_046207607.1

Genes: WP_046206868.1, WP_046206865.1, WP_046207982.1, WP_080937838.1, WP_046207607.1

Subsystem: Anaplerotic Reactions